2-Oxocarboxylic acid metabolism - Deinococcus wulumuqiensis
KEGG pathway dwu01210
Organism: Deinococcus wulumuqiensis (Prokaryotes > Bacteria > Deinococcota > Deinococcus)
Derived from the reference map by orthology, which does not show that the pathway is active here.
Class: Pathway map

[Citrate cycle, first carbon oxidation, oxaloacetate => 2-oxoglutarate (module M00010, complete in this genome)]
(1) Oxaloacetate + Acetyl-CoA => Citrate. Citrate + CoA <=> Acetyl-CoA + H2O + Oxaloacetate (R00351, EC 2.3.3.1, 2.3.3.3, 2.3.3.5). Catalysed by citrate synthase: DVJ83_15895; 2-methylcitrate synthase: DVJ83_07525; citrate (Re)-synthase: DVJ83_15890.
(2) Citrate => Isocitrate. Citrate <=> cis-Aconitate + H2O (R01325, EC 4.2.1.3). Catalysed by aconitate hydratase A / 2-methylisocitrate dehydratase: acnA (DVJ83_02675). Then: Isocitrate <=> cis-Aconitate + H2O (R01900, EC 4.2.1.3). Catalysed by aconitate hydratase A / 2-methylisocitrate dehydratase: acnA. Alternatively: Citrate <=> Isocitrate (R01324, EC 4.2.1.3). Catalysed by aconitate hydratase A / 2-methylisocitrate dehydratase: acnA.
(3) Isocitrate => 2-Oxoglutarate. Isocitrate + NADP+ <=> Oxalosuccinate + NADPH + H+ (R01899, EC 1.1.1.42). Catalysed by isocitrate dehydrogenase: DVJ83_03355. Then: Oxalosuccinate <=> 2-Oxoglutarate + CO2 (R00268, EC 1.1.1.42). Catalysed by isocitrate dehydrogenase: DVJ83_03355. Alternatively: Isocitrate + NADP+ <=> 2-Oxoglutarate + CO2 + NADPH + H+ (R00267, EC 1.1.1.42). Catalysed by isocitrate dehydrogenase: DVJ83_03355.

[Lysine biosynthesis, mediated by LysW, 2-aminoadipate => lysine (module M00031, complete in this genome)]
(1) L-2-Aminoadipate => LysW-gamma-L-alpha-aminoadipate. L-2-Aminoadipate + alpha-Aminoadipate carrier protein LysW + ATP <=> LysW-gamma-L-alpha-aminoadipate + ADP + Orthophosphate (R09775, EC 6.3.2.43). Catalysed by [lysine-biosynthesis-protein LysW]---L-2-aminoadipate ligase: lysX (DVJ83_00355).
(2) LysW-gamma-L-alpha-aminoadipate => LysW-gamma-L-alpha-aminoadipyl 6-phosphate. LysW-gamma-L-alpha-aminoadipate + ATP <=> LysW-gamma-L-alpha-aminoadipyl 6-phosphate + ADP (R09776, EC 2.7.2.17). Catalysed by [amino group carrier protein]-L-2-aminoadipate/L-glutamate 6-kinase: DVJ83_04430.
(3) LysW-gamma-L-alpha-aminoadipyl 6-phosphate => LysW-gamma-L-alpha-aminoadipate 6-semialdehyde. LysW-gamma-L-alpha-aminoadipyl 6-phosphate + NADPH + H+ <=> LysW-gamma-L-alpha-aminoadipate 6-semialdehyde + NADP+ + Orthophosphate (R09777, EC 1.2.1.103). Catalysed by [amino group carrier protein]-6-phospho-L-2-aminoadipate/5-phospho-L-glutamate reductase: DVJ83_06415.
(4) LysW-gamma-L-alpha-aminoadipate 6-semialdehyde => LysW-gamma-L-lysine. LysW-gamma-L-alpha-aminoadipate 6-semialdehyde + L-Glutamate <=> LysW-gamma-L-lysine + 2-Oxoglutarate (R09778, EC 2.6.1.118). Catalysed by [amino-group carrier protein]-gamma-(L-lysyl/L-ornithyl)-L-glutamate aminotransferase: DVJ83_07340.
(5) LysW-gamma-L-lysine => L-Lysine. LysW-gamma-L-lysine + H2O <=> L-Lysine + alpha-Aminoadipate carrier protein LysW (R09779, EC 3.5.1.130). Catalysed by [amino group carrier protein]-lysine/ornithine hydrolase: DVJ83_04390.

[Lysine biosynthesis, 2-oxoglutarate => 2-oxoadipate (module M00433, complete in this genome)]
(1) 2-Oxoglutarate + Acetyl-CoA => (R)-2-Hydroxybutane-1,2,4-tricarboxylate. Acetyl-CoA + H2O + 2-Oxoglutarate <=> (R)-2-Hydroxybutane-1,2,4-tricarboxylate + CoA (R00271, EC 2.3.3.14). Catalysed by homocitrate synthase: lysS (DVJ83_05005).
(2) (R)-2-Hydroxybutane-1,2,4-tricarboxylate => (Z)-But-1-ene-1,2,4-tricarboxylate. (R)-2-Hydroxybutane-1,2,4-tricarboxylate <=> (Z)-But-1-ene-1,2,4-tricarboxylate + H2O (R03444, EC 4.2.1.114). Catalysed by methanogen homoaconitase large subunit: DVJ83_05635; methanogen homoaconitase small subunit: DVJ83_05640.
(3) (Z)-But-1-ene-1,2,4-tricarboxylate => Homoisocitrate. Homoisocitrate <=> (Z)-But-1-ene-1,2,4-tricarboxylate + H2O (R04371, EC 4.2.1.114). Catalysed by methanogen homoaconitase large subunit: DVJ83_05635; methanogen homoaconitase small subunit: DVJ83_05640.
* Alternative to steps 2-3: (R)-2-Hydroxybutane-1,2,4-tricarboxylate <=> Homoisocitrate (R09720, EC 4.2.1.114). Catalysed by methanogen homoaconitase large subunit: DVJ83_05635; methanogen homoaconitase small subunit: DVJ83_05640.
(4) Homoisocitrate => 2-Oxoadipate. Homoisocitrate + NAD+ <=> 2-Oxoadipate + CO2 + NADH + H+ (R01934, EC 1.1.1.87). Catalysed by homoisocitrate dehydrogenase: DVJ83_05910.

[Leucine biosynthesis, 2-oxoisovalerate => 2-oxoisocaproate (module M00432, complete in this genome)]
(1) 3-Methyl-2-oxobutanoic acid + Acetyl-CoA => alpha-Isopropylmalate. alpha-Isopropylmalate + CoA <=> Acetyl-CoA + 3-Methyl-2-oxobutanoic acid + H2O (R01213, EC 2.3.3.13). Catalysed by 2-isopropylmalate synthase: DVJ83_03635.
(2) alpha-Isopropylmalate => (2R,3S)-3-Isopropylmalate. alpha-Isopropylmalate <=> 2-Isopropylmaleate + H2O (R03968, EC 4.2.1.33). Catalysed by 3-isopropylmalate/(R)-2-methylmalate dehydratase large subunit: DVJ83_02445; 3-isopropylmalate/(R)-2-methylmalate dehydratase small subunit: DVJ83_02425. Then: (2R,3S)-3-Isopropylmalate <=> 2-Isopropylmaleate + H2O (R04001, EC 4.2.1.33). Catalysed by 3-isopropylmalate/(R)-2-methylmalate dehydratase large subunit: DVJ83_02445; 3-isopropylmalate/(R)-2-methylmalate dehydratase small subunit: DVJ83_02425.
(3) (2R,3S)-3-Isopropylmalate => 4-Methyl-2-oxopentanoate. (2R,3S)-3-Isopropylmalate + NAD+ <=> (2S)-2-Isopropyl-3-oxosuccinate + NADH + H+ (R04426, EC 1.1.1.85). Catalysed by 3-isopropylmalate dehydrogenase: leuB (DVJ83_02420). Then: 4-Methyl-2-oxopentanoate + CO2 <=> (2S)-2-Isopropyl-3-oxosuccinate (R01652). Non-enzymatic.

[Valine/isoleucine biosynthesis, pyruvate => valine / 2-oxobutanoate => isoleucine (module M00019, partly present)]
(1) Pyruvate => (S)-2-Acetolactate. (S)-2-Acetolactate + CO2 <=> 2 Pyruvate (R00226, EC 2.2.1.6). Catalysed by acetolactate synthase I/II/III large subunit: ilvB (DVJ83_03465).
(2) (S)-2-Acetolactate <=> 3-Hydroxy-3-methyl-2-oxobutanoic acid (R05071, EC 1.1.1.86). Catalysed by ketol-acid reductoisomerase: DVJ83_03450.
(3) 3-Hydroxy-3-methyl-2-oxobutanoic acid => (R)-2,3-Dihydroxy-3-methylbutanoate. (R)-2,3-Dihydroxy-3-methylbutanoate + NADP+ <=> 3-Hydroxy-3-methyl-2-oxobutanoic acid + NADPH + H+ (R04440, EC 1.1.1.86). Catalysed by ketol-acid reductoisomerase: DVJ83_03450.
* Alternative to steps 2-3: (S)-2-Acetolactate => (R)-2,3-Dihydroxy-3-methylbutanoate. (R)-2,3-Dihydroxy-3-methylbutanoate + NADP+ <=> (S)-2-Acetolactate + NADPH + H+ (R04439, EC 1.1.1.86). Catalysed by ketol-acid reductoisomerase: DVJ83_03450.
(4) (R)-2,3-Dihydroxy-3-methylbutanoate => 3-Methyl-2-oxobutanoic acid. (R)-2,3-Dihydroxy-3-methylbutanoate <=> 3-Methyl-2-oxobutanoic acid + H2O (R04441, EC 4.2.1.9). Catalysed by dihydroxy-acid dehydratase: DVJ83_05465.
(5) 3-Methyl-2-oxobutanoic acid <=> L-Valine. L-Valine + 2-Oxoglutarate <=> 3-Methyl-2-oxobutanoic acid + L-Glutamate (R01214, EC 2.6.1.42). Catalysed by branched-chain amino acid aminotransferase: DVJ83_05695.
(6) New starting compound: 2-Oxobutanoate => (S)-2-Aceto-2-hydroxybutanoate. Pyruvate + 2-Oxobutanoate <=> (S)-2-Aceto-2-hydroxybutanoate + CO2 (R08648, EC 2.2.1.6). Catalysed by acetolactate synthase I/II/III large subunit: ilvB.
(7) (S)-2-Aceto-2-hydroxybutanoate <=> (R)-3-Hydroxy-3-methyl-2-oxopentanoate (R05069, EC 1.1.1.86). Catalysed by ketol-acid reductoisomerase: DVJ83_03450.
(8) (R)-3-Hydroxy-3-methyl-2-oxopentanoate => (R)-2,3-Dihydroxy-3-methylpentanoate. (R)-2,3-Dihydroxy-3-methylpentanoate + NADP+ <=> (R)-3-Hydroxy-3-methyl-2-oxopentanoate + NADPH + H+ (R05068, EC 1.1.1.86). Catalysed by ketol-acid reductoisomerase: DVJ83_03450.
(9) (R)-2,3-Dihydroxy-3-methylpentanoate => (S)-3-Methyl-2-oxopentanoic acid. (R)-2,3-Dihydroxy-3-methylpentanoate <=> (S)-3-Methyl-2-oxopentanoic acid + H2O (R05070, EC 4.2.1.9). Catalysed by dihydroxy-acid dehydratase: DVJ83_05465.
(10) (S)-3-Methyl-2-oxopentanoic acid <=> L-Isoleucine. L-Isoleucine + 2-Oxoglutarate <=> (S)-3-Methyl-2-oxopentanoic acid + L-Glutamate (R02199, EC 2.6.1.42). Catalysed by branched-chain amino acid aminotransferase: DVJ83_05695.

[Ornithine biosynthesis, glutamate => ornithine (module M00028, partly present)]
(1) L-Glutamate => N-Acetyl-L-glutamate. Acetyl-CoA + L-Glutamate <=> CoA + N-Acetyl-L-glutamate (R00259, EC 2.3.1.1). Catalysed by amino-acid N-acetyltransferase: DVJ83_07885; glutamate N-acetyltransferase / amino-acid N-acetyltransferase: DVJ83_06080.
(2) N-Acetyl-L-glutamate => N-Acetyl-L-glutamate 5-phosphate. ATP + N-Acetyl-L-glutamate <=> ADP + N-Acetyl-L-glutamate 5-phosphate (R02649, EC 2.7.2.8). Catalysed by acetylglutamate kinase: argB (DVJ83_10045).
(3) N-Acetyl-L-glutamate 5-phosphate => N-Acetyl-L-glutamate 5-semialdehyde. N-Acetyl-L-glutamate 5-semialdehyde + Orthophosphate + NADP+ <=> N-Acetyl-L-glutamate 5-phosphate + NADPH + H+ (R03443, EC 1.2.1.38). Catalysed by N-acetyl-gamma-glutamyl-phosphate reductase: argC (DVJ83_11530).
(4) N-Acetyl-L-glutamate 5-semialdehyde => N-Acetylornithine. Reaction R02283. No gene is listed for this step.
(5) N-Acetylornithine => L-Ornithine. N-Acetylornithine + L-Glutamate <=> L-Ornithine + N-Acetyl-L-glutamate (R02282, EC 2.3.1.35). Catalysed by glutamate N-acetyltransferase / amino-acid N-acetyltransferase: DVJ83_06080.

[Ornithine biosynthesis, mediated by LysW, glutamate => ornithine (module M00763, partly present)]
(1) L-Glutamate => LysW-L-glutamate. Reaction R10929. No gene is listed for this step.
(2) LysW-L-glutamate => LysW-L-glutamyl 5-phosphate. LysW-L-glutamate + ATP <=> LysW-L-glutamyl 5-phosphate + ADP (R10930, EC 2.7.2.19). Catalysed by [amino group carrier protein]-L-2-aminoadipate/L-glutamate 6-kinase: DVJ83_04430.
(3) LysW-L-glutamyl 5-phosphate => LysW-L-glutamate 5-semialdehyde. LysW-L-glutamyl 5-phosphate + NADPH + H+ <=> LysW-L-glutamate 5-semialdehyde + NADP+ + Orthophosphate (R10931, EC 1.2.1.106). Catalysed by [amino group carrier protein]-6-phospho-L-2-aminoadipate/5-phospho-L-glutamate reductase: DVJ83_06415.
(4) LysW-L-glutamate 5-semialdehyde => LysW-L-ornithine. LysW-L-glutamate 5-semialdehyde + L-Glutamate <=> LysW-L-ornithine + 2-Oxoglutarate (R10932, EC 2.6.1.-). Catalysed by [amino-group carrier protein]-gamma-(L-lysyl/L-ornithyl)-L-glutamate aminotransferase: DVJ83_07340.
(5) LysW-L-ornithine => L-Ornithine. LysW-L-ornithine + H2O <=> L-Ornithine + alpha-Aminoadipate carrier protein LysW (R10933, EC 3.5.1.132). Catalysed by [amino group carrier protein]-lysine/ornithine hydrolase: DVJ83_04390.

[Isoleucine biosynthesis, pyruvate => 2-oxobutanoate (module M00535, partly present)]
(1) Pyruvate => (R)-2-Methylmalate. Reaction R07399. No gene is listed for this step.
(2) (R)-2-Methylmalate => 2-Methylmaleate. (R)-2-Methylmalate <=> 2-Methylmaleate + H2O (R03896, EC 4.2.1.35). Catalysed by 3-isopropylmalate/(R)-2-methylmalate dehydratase large subunit: DVJ83_02445; 3-isopropylmalate/(R)-2-methylmalate dehydratase small subunit: DVJ83_02425.
(3) 2-Methylmaleate => D-erythro-3-Methylmalate. 2-Methylmaleate + H2O <=> D-erythro-3-Methylmalate (R03898, EC 4.2.1.35). Catalysed by 3-isopropylmalate/(R)-2-methylmalate dehydratase large subunit: DVJ83_02445; 3-isopropylmalate/(R)-2-methylmalate dehydratase small subunit: DVJ83_02425.
(4) D-erythro-3-Methylmalate => 2-Oxobutanoate. 2-Oxobutanoate + CO2 + NADH + H+ <=> D-erythro-3-Methylmalate + NAD+ (R00994, EC 1.1.1.85). Catalysed by 3-isopropylmalate dehydrogenase: leuB.

[Further reactions]
* (R)-(Homo)2-citrate => cis-(Homo)2-aconitate. (R)-(Homo)2-citrate <=> cis-(Homo)2-aconitate + H2O (R10392, EC 4.2.1.114). Catalysed by methanogen homoaconitase large subunit: DVJ83_05635; methanogen homoaconitase small subunit: DVJ83_05640.
* cis-(Homo)2-aconitate => (-)-threo-Iso(homo)2-citrate. cis-(Homo)2-aconitate + H2O <=> (-)-threo-Iso(homo)2-citrate (R10393, EC 4.2.1.114). Catalysed by methanogen homoaconitase large subunit: DVJ83_05635; methanogen homoaconitase small subunit: DVJ83_05640.
* (R)-(Homo)2-citrate <=> (-)-threo-Iso(homo)2-citrate (R10391, EC 4.2.1.114). Catalysed by methanogen homoaconitase large subunit: DVJ83_05635; methanogen homoaconitase small subunit: DVJ83_05640.
* (R)-(Homo)3-citrate => cis-(Homo)3-aconitate. (R)-(Homo)3-citrate <=> cis-(Homo)3-aconitate + H2O (R10395, EC 4.2.1.114). Catalysed by methanogen homoaconitase large subunit: DVJ83_05635; methanogen homoaconitase small subunit: DVJ83_05640.
* cis-(Homo)3-aconitate => (-)-threo-Iso(homo)3-citrate. cis-(Homo)3-aconitate + H2O <=> (-)-threo-Iso(homo)3-citrate (R10396, EC 4.2.1.114). Catalysed by methanogen homoaconitase large subunit: DVJ83_05635; methanogen homoaconitase small subunit: DVJ83_05640.
* (R)-(Homo)3-citrate <=> (-)-threo-Iso(homo)3-citrate (R10394, EC 4.2.1.114). Catalysed by methanogen homoaconitase large subunit: DVJ83_05635; methanogen homoaconitase small subunit: DVJ83_05640.
* L-Aspartate => 4-Phospho-L-aspartate. ATP + L-Aspartate <=> ADP + 4-Phospho-L-aspartate (R00480, EC 2.7.2.4). Catalysed by aspartate kinase: DVJ83_04150.
* 4-Phospho-L-aspartate => L-Aspartate 4-semialdehyde. L-Aspartate 4-semialdehyde + Orthophosphate + NADP+ <=> 4-Phospho-L-aspartate + NADPH + H+ (R02291, EC 1.2.1.11). Catalysed by aspartate-semialdehyde dehydrogenase: DVJ83_01375.
* Links 2-Oxoglutarate + L-Phenylalanine and L-Glutamate + Phenylpyruvate. L-Phenylalanine + 2-Oxoglutarate <=> Phenylpyruvate + L-Glutamate (R00694, EC 2.6.1.1). Catalysed by aspartate aminotransferase: DVJ83_08095.
* Links 2-Oxoglutarate + L-Tyrosine and L-Glutamate + 3-(4-Hydroxyphenyl)pyruvate. L-Tyrosine + 2-Oxoglutarate <=> 3-(4-Hydroxyphenyl)pyruvate + L-Glutamate (R00734, EC 2.6.1.1). Catalysed by aspartate aminotransferase: DVJ83_08095.
* 2-Oxoglutarate => Succinyl-CoA. 2-Oxoglutarate + CoA + NAD+ <=> Succinyl-CoA + CO2 + NADH + H+ (R08549, EC 1.2.1.105). Catalysed by 2-oxoglutarate dehydrogenase E1 component: DVJ83_12575; dihydrolipoyl dehydrogenase: lpdA (DVJ83_09605), lpdA (DVJ83_10445); 2-oxoglutarate dehydrogenase E2 component (dihydrolipoamide succinyltransferase): DVJ83_11570.
* Homoisocitrate => Oxaloglutarate. Homoisocitrate + NAD+ <=> Oxaloglutarate + NADH + H+ (R04862, EC 1.1.1.87). Catalysed by homoisocitrate dehydrogenase: DVJ83_05910.
* Oxaloglutarate => 2-Oxoadipate. Oxaloglutarate <=> 2-Oxoadipate + CO2 (R01936, EC 1.1.1.87). Catalysed by homoisocitrate dehydrogenase: DVJ83_05910.
* 2-Oxoadipate => Glutaryl-CoA. 2-Oxoadipate + CoA + NAD+ <=> Glutaryl-CoA + CO2 + NADH + H+ (R01933, EC 1.2.1.-). Catalysed by dihydrolipoyl dehydrogenase: lpdA; 2-oxoglutarate dehydrogenase E2 component (dihydrolipoamide succinyltransferase): DVJ83_11570.
* 2-Oxoadipate <=> L-2-Aminoadipate. L-2-Aminoadipate + 2-Oxoglutarate <=> 2-Oxoadipate + L-Glutamate (R01939, EC 2.6.1.39). Catalysed by 2-aminoadipate transaminase: DVJ83_03110.
* Pyruvate => Acetyl-CoA. Pyruvate + CoA + NAD+ <=> Acetyl-CoA + CO2 + NADH + H+ (R00209, EC 1.2.1.104). Catalysed by pyruvate dehydrogenase E1 component subunit alpha: pdhA (DVJ83_06345); pyruvate dehydrogenase E1 component subunit beta: DVJ83_06340; pyruvate dehydrogenase E1 component: aceE (DVJ83_12435); dihydrolipoyl dehydrogenase: lpdA; pyruvate dehydrogenase E2 component (dihydrolipoyllysine-residue acetyltransferase): aceF (DVJ83_12430).
* 3-Methyl-2-oxobutanoic acid => 2-Methylpropanoyl-CoA. 3-Methyl-2-oxobutanoic acid + CoA + NAD+ <=> 2-Methylpropanoyl-CoA + CO2 + NADH + H+ (R01210, EC 1.2.1.25). Catalysed by 2-oxoisovalerate dehydrogenase E1 component subunit alpha: DVJ83_11235; 2-oxoisovalerate dehydrogenase E1 component subunit beta: DVJ83_11240; dihydrolipoyl dehydrogenase: lpdA; 2-oxoisovalerate dehydrogenase E2 component (dihydrolipoyl transacylase): DVJ83_11250.
* 2-Oxobutanoate <=> (S)-2-Aminobutanoate. (S)-2-Aminobutanoate + 2-Oxoglutarate <=> 2-Oxobutanoate + L-Glutamate (R10991, EC 2.6.1.42). Catalysed by branched-chain amino acid aminotransferase: DVJ83_05695.
* (S)-3-Methyl-2-oxopentanoic acid => (S)-2-Methylbutanoyl-CoA. (S)-3-Methyl-2-oxopentanoic acid + CoA + NAD+ <=> (S)-2-Methylbutanoyl-CoA + CO2 + NADH + H+ (R03171, EC 1.2.1.25). Catalysed by 2-oxoisovalerate dehydrogenase E1 component subunit alpha: DVJ83_11235; 2-oxoisovalerate dehydrogenase E1 component subunit beta: DVJ83_11240; dihydrolipoyl dehydrogenase: lpdA; 2-oxoisovalerate dehydrogenase E2 component (dihydrolipoyl transacylase): DVJ83_11250.
* Oxaloacetate <=> L-Aspartate. L-Aspartate + 2-Oxoglutarate <=> Oxaloacetate + L-Glutamate (R00355, EC 2.6.1.1). Catalysed by aspartate aminotransferase: DVJ83_08095.
* alpha-Isopropylmalate => (2R,3S)-3-Isopropylmalate. (2R,3S)-3-Isopropylmalate <=> alpha-Isopropylmalate (R10170, EC 4.2.1.33). Catalysed by 3-isopropylmalate/(R)-2-methylmalate dehydratase large subunit: DVJ83_02445; 3-isopropylmalate/(R)-2-methylmalate dehydratase small subunit: DVJ83_02425.
* (2R,3S)-3-Isopropylmalate => 4-Methyl-2-oxopentanoate. (2R,3S)-3-Isopropylmalate + NAD+ <=> 4-Methyl-2-oxopentanoate + CO2 + NADH + H+ (R10052, EC 1.1.1.85). Catalysed by 3-isopropylmalate dehydrogenase: leuB.
* 4-Methyl-2-oxopentanoate <=> L-Leucine. L-Leucine + 2-Oxoglutarate <=> 4-Methyl-2-oxopentanoate + L-Glutamate (R01090, EC 2.6.1.42). Catalysed by branched-chain amino acid aminotransferase: DVJ83_05695.
* 4-Methyl-2-oxopentanoate => 3-Methylbutanoyl-CoA. 4-Methyl-2-oxopentanoate + CoA + NAD+ <=> 3-Methylbutanoyl-CoA + CO2 + NADH + H+ (R01651, EC 1.2.1.25). Catalysed by 2-oxoisovalerate dehydrogenase E1 component subunit alpha: DVJ83_11235; 2-oxoisovalerate dehydrogenase E1 component subunit beta: DVJ83_11240; dihydrolipoyl dehydrogenase: lpdA; 2-oxoisovalerate dehydrogenase E2 component (dihydrolipoyl transacylase): DVJ83_11250.
* L-Alanine <=> Pyruvate. L-Alanine + Glyoxylate <=> Pyruvate + Glycine (R00369, EC 2.6.1.44, 2.6.1.-). Catalysed by alanine-glyoxylate transaminase / serine-glyoxylate transaminase / serine-pyruvate transaminase: DVJ83_04095; 2-aminoadipate transaminase: DVJ83_03110.
* 2-(2'-Methylthio)ethylmalic acid <=> 3-(2'-Methylthio)ethylmalic acid (R08620, EC 4.2.1.170). Catalysed by 3-isopropylmalate/(R)-2-methylmalate dehydratase large subunit: DVJ83_02445.
* Links 2-Oxo-5-methylthiopentanoic acid and Homomethionine. 2-Oxo-5-methylthiopentanoic acid + L-Amino acid <=> Homomethionine + 2-Oxo acid (R08622, EC 2.6.1.-). Catalysed by branched-chain amino acid aminotransferase: DVJ83_05695.
* 2-(3'-Methylthio)propylmalic acid <=> 3-(3'-Methylthio)propylmalic acid (R08624, EC 4.2.1.170). Catalysed by 3-isopropylmalate/(R)-2-methylmalate dehydratase large subunit: DVJ83_02445.
* Links 2-Oxo-6-methylthiohexanoic acid and Dihomomethionine. 2-Oxo-6-methylthiohexanoic acid + L-Amino acid <=> Dihomomethionine + 2-Oxo acid (R08626, EC 2.6.1.-). Catalysed by branched-chain amino acid aminotransferase: DVJ83_05695.
* 2-(4'-Methylthio)butylmalic acid <=> 3-(4'-Methylthio)butylmalic acid (R08628, EC 4.2.1.170). Catalysed by 3-isopropylmalate/(R)-2-methylmalate dehydratase large subunit: DVJ83_02445.
* 2-(5'-Methylthio)pentylmalic acid <=> 3-(5'-Methylthio)pentylmalic acid (R08634, EC 4.2.1.170). Catalysed by 3-isopropylmalate/(R)-2-methylmalate dehydratase large subunit: DVJ83_02445.
* 2-(6'-Methylthio)hexylmalic acid <=> 3-(6'-Methylthio)hexylmalic acid (R08641, EC 4.2.1.170). Catalysed by 3-isopropylmalate/(R)-2-methylmalate dehydratase large subunit: DVJ83_02445.
* 2-(7'-Methylthio)heptylmalic acid <=> 3-(7'-Methylthio)heptylmalic acid (R08645, EC 4.2.1.170). Catalysed by 3-isopropylmalate/(R)-2-methylmalate dehydratase large subunit: DVJ83_02445.

[Modules complete in this genome]
* Lysine biosynthesis, mediated by LysW, 2-aminoadipate => lysine (M00031)
* Citrate cycle, first carbon oxidation, oxaloacetate => 2-oxoglutarate (M00010)
* Citrate cycle, second carbon oxidation, 2-oxoglutarate => oxaloacetate (M00011)
* Lysine biosynthesis, 2-oxoglutarate => 2-oxoadipate (M00433)
* Leucine biosynthesis, 2-oxoisovalerate => 2-oxoisocaproate (M00432)
* Pyruvate oxidation, pyruvate => acetyl-CoA (M00307)
